AGORA2 Bacteroides ovatus ATCC 8483: Transport, periplasmatic (part 2 of 5)
Organism: Bacteroides ovatus ATCC 8483
996 reactions.

183. Carboxylamiodarone Glucuronide (M19) diffusion extracellular to periplasm (AMIO_C_GLCtex)
   Carboxylamiodarone Glucuronide (M19) [extracellular space] <-> Carboxylamiodarone Glucuronide (M19) [periplasm]

184. Glucuronate transport in via proton symport Carboxylamiodarone Glucuronide (M19), periplasmatic (AMIO_C_GLCt2pp)
   Carboxylamiodarone Glucuronide (M19) [periplasm] + H+ [periplasm] -> Carboxylamiodarone Glucuronide (M19) [cytosol] + H+ [cytosol]

185. beta-glucuronidase reaction product export Carboxylamiodarone (M12), periplasmatic (AMIO_Ctepp)
   Carboxylamiodarone (M12) [cytosol] -> Carboxylamiodarone (M12) [periplasm]

186. Carboxylamiodarone (M12) diffusion extracellular to periplasm (AMIO_Ctex)
   Carboxylamiodarone (M12) [extracellular space] <-> Carboxylamiodarone (M12) [periplasm]

187. Amiodarone Glucuronide (M16) diffusion extracellular to periplasm (AMIO_GLCtex)
   Amiodarone Glucuronide (M16) [extracellular space] <-> Amiodarone Glucuronide (M16) [periplasm]

188. Glucuronate transport in via proton symport Amiodarone Glucuronide (M16), periplasmatic (AMIO_GLCt2pp)
   Amiodarone Glucuronide (M16) [periplasm] + H+ [periplasm] -> Amiodarone Glucuronide (M16) [cytosol] + H+ [cytosol]

189. beta-glucuronidase reaction product export Amiodarone, periplasmatic (AMIOtepp)
   Amiodarone [cytosol] -> Amiodarone [periplasm]

190. Amiodarone diffusion extracellular to periplasm (AMIOtex)
   Amiodarone [extracellular space] <-> Amiodarone [periplasm]

191. Amantadine M6 Glucuronide diffusion extracellular to periplasm (AMNTD_M6_GLCtex)
   Amantadine M6 Glucuronide [extracellular space] <-> Amantadine M6 Glucuronide [periplasm]

192. Glucuronate transport in via proton symport Amantadine M6 Glucuronide, periplasmatic (AMNTD_M6_GLCt2pp)
   Amantadine M6 Glucuronide [periplasm] + H+ [periplasm] -> Amantadine M6 Glucuronide [cytosol] + H+ [cytosol]

193. beta-glucuronidase reaction product export Oxidation Product Of M3 M6, periplasmatic (AMNTD_M6tepp)
   Oxidation Product Of M3 M6 [cytosol] -> Oxidation Product Of M3 M6 [periplasm]

194. Oxidation Product Of M3 M6 diffusion extracellular to periplasm (AMNTD_M6tex)
   Oxidation Product Of M3 M6 [extracellular space] <-> Oxidation Product Of M3 M6 [periplasm]

195. 4-Aminobenzoylglycine Glucuronide diffusion extracellular to periplasm (AMN_B_GLY_GLCtex)
   4-Aminobenzoylglycine Glucuronide [extracellular space] <-> 4-Aminobenzoylglycine Glucuronide [periplasm]

196. Glucuronate transport in via proton symport 4-Aminobenzoylglycine Glucuronide, periplasmatic (AMN_B_GLY_GLCt2pp)
   4-Aminobenzoylglycine Glucuronide [periplasm] + H+ [periplasm] -> 4-Aminobenzoylglycine Glucuronide [cytosol] + H+ [cytosol]

197. beta-glucuronidase reaction product export 4-Aminobenzoylglycine, periplasmatic (AMN_B_GLYtepp)
   4-Aminobenzoylglycine [cytosol] -> 4-Aminobenzoylglycine [periplasm]

198. 4-Aminobenzoylglycine diffusion extracellular to periplasm (AMN_B_GLYtex)
   4-Aminobenzoylglycine [extracellular space] <-> 4-Aminobenzoylglycine [periplasm]

199. Amylopectin, 900 repeat units diffusion extracellular to periplasm (AMYLOPECT900tex)
   Amylopectin, 900 repeat units [extracellular space] <-> Amylopectin, 900 repeat units [periplasm]

200. amylose (n=300 repeat units, alpha-1,4-glc) diffusion extracellular to periplasm (AMYLOSE300tex)
   amylose (n=300 repeat units, alpha-1,4-glc) [extracellular space] <-> amylose (n=300 repeat units, alpha-1,4-glc) [periplasm]

201. 7-Amino Nitrozepam diffusion extracellular to periplasm (ANZPtex)
   7-Amino Nitrozepam [extracellular space] <-> 7-Amino Nitrozepam [periplasm]

202. 7-Amino Nitrozepam transport, reversible, hypothetical reaction, periplasmatic (tANZPpp)
   7-Amino Nitrozepam [periplasm] <-> 7-Amino Nitrozepam [cytosol]

203. D-Apiose (rare sugar in rhamnogalacturonan II) diffusion extracellular to periplasm (APIO_Dtex)
   D-Apiose (rare sugar in rhamnogalacturonan II) [extracellular space] <-> D-Apiose (rare sugar in rhamnogalacturonan II) [periplasm]

204. Arabinan, polymer of 1,5-a-L-linked arabinofuranose units substituted by 1,3 or 1,2 linked branches, MW ~ 15000 Da (REF: www.meg... <Preview truncated at 128 characters> (ARABINAN101tex)
   Arabinan [extracellular space] <-> Arabinan [periplasm]

205. Larch arabinogalactan, gal/ara 6:1, small amount of glcur, MW ~ 116000 diffusion extracellular to periplasm (ARABINOGALtex)
   Larch arabinogalactan [extracellular space] <-> Larch arabinogalactan [periplasm]

206. Arabinoxylan, 30 xyl_D, 18 arab_L, 3 gal, 3 glc_D diffusion extracellular to periplasm (ARABINOXYLtex)
   Arabinoxylan [extracellular space] <-> Arabinoxylan [periplasm]

207. Arabinotriose diffusion extracellular to periplasm (ARABTTRtex)
   Arabinotriose [extracellular space] <-> Arabinotriose [periplasm]

208. L-arabinose diffusion extracellular to periplasm (ARAB_Ltex)
   L-arabinose [extracellular space] <-> L-arabinose [periplasm]

209. L-arabinose transport via ABC system, periplasmatic (ARBabcpp), EC 3.6.3.17
   L-arabinose [periplasm] + ATP [cytosol] + H2O [cytosol] -> ADP [cytosol] + L-arabinose [cytosol] + H+ [cytosol] + phosphate [cytosol]

210. Arsenobetaine diffusion extracellular to periplasm (ARSENBtex)
   Arsenobetaine [extracellular space] <-> Arsenobetaine [periplasm]

211. arsenobetaine transport in via ABC system, periplasmatic (ARSENBabcpp)
   Arsenobetaine [periplasm] + ATP [cytosol] + H2O [cytosol] -> ADP [cytosol] + Arsenobetaine [cytosol] + H+ [cytosol] + phosphate [cytosol]

212. beta-glucuronidase reaction product export atorvastatin-acid, periplasmatic (ATVACIDtepp)
   atorvastatin-acid [cytosol] -> atorvastatin-acid [periplasm]

213. atorvastatin-acid diffusion extracellular to periplasm (ATVACIDtex)
   atorvastatin-acid [extracellular space] <-> atorvastatin-acid [periplasm]

214. atorvastatin-acyl-glucuronide / G2 diffusion extracellular to periplasm (ATVACYLGLUCtex)
   atorvastatin-acyl-glucuronide / G2 [extracellular space] <-> atorvastatin-acyl-glucuronide / G2 [periplasm]

215. Glucuronate transport in via proton symport atorvastatin-acyl-glucuronide / G2, periplasmatic (ATVACYLGLUCt2pp)
   atorvastatin-acyl-glucuronide / G2 [periplasm] + H+ [periplasm] -> atorvastatin-acyl-glucuronide / G2 [cytosol] + H+ [cytosol]

216. atorvastatin-ether-glucuronide -G1 diffusion extracellular to periplasm (ATVETHGLUCtex)
   atorvastatin-ether-glucuronide -G1 [extracellular space] <-> atorvastatin-ether-glucuronide -G1 [periplasm]

217. Glucuronate transport in via proton symport atorvastatin-ether-glucuronide -G1, periplasmatic (ATVETHGLUCt2pp)
   atorvastatin-ether-glucuronide -G1 [periplasm] + H+ [periplasm] -> atorvastatin-ether-glucuronide -G1 [cytosol] + H+ [cytosol]

218. atorvastatin-lactone-ether-glucuronide / G3 diffusion extracellular to periplasm (ATVLACGLUCtex)
   atorvastatin-lactone-ether-glucuronide / G3 [extracellular space] <-> atorvastatin-lactone-ether-glucuronide / G3 [periplasm]

219. Glucuronate transport in via proton symport atorvastatin-lactone-ether-glucuronide / G3, periplasmatic (ATVLACGLUCt2pp)
   atorvastatin-lactone-ether-glucuronide / G3 [periplasm] + H+ [periplasm] -> atorvastatin-lactone-ether-glucuronide / G3 [cytosol] + H+ [cytosol]

220. beta-glucuronidase reaction product export atorvastatin-lactone, periplasmatic (ATVLACtepp)
   atorvastatin-lactone [cytosol] -> atorvastatin-lactone [periplasm]

221. atorvastatin-lactone diffusion extracellular to periplasm (ATVLACtex)
   atorvastatin-lactone [extracellular space] <-> atorvastatin-lactone [periplasm]

222. beta-glucans diffusion extracellular to periplasm (BGLCtex)
   beta-glucans [extracellular space] <-> beta-glucans [periplasm]

223. Bis-(P-Hydroxy-Phenyl)-Pyridyl-2-Methane Glucuronide diffusion extracellular to periplasm (BHPM_GLCtex)
   Bis-(P-Hydroxy-Phenyl)-Pyridyl-2-Methane Glucuronide [extracellular space] <-> Bis-(P-Hydroxy-Phenyl)-Pyridyl-2-Methane Glucuronide [periplasm]

224. Glucuronate transport in via proton symport Bis-(P-Hydroxy-Phenyl)-Pyridyl-2-Methane Glucuronide, periplasmatic (BHPM_GLCt2pp)
   Bis-(P-Hydroxy-Phenyl)-Pyridyl-2-Methane Glucuronide [periplasm] + H+ [periplasm] -> Bis-(P-Hydroxy-Phenyl)-Pyridyl-2-Methane Glucuronide [cytosol] + H+ [cytosol]

225. beta-glucuronidase reaction product export (Bis-(P-Hydroxyphenyl)-Pyridyl-2-Methane, periplasmatic (BHPMtepp)
   (Bis-(P-Hydroxyphenyl)-Pyridyl-2-Methane [cytosol] -> (Bis-(P-Hydroxyphenyl)-Pyridyl-2-Methane [periplasm]

226. (Bis-(P-Hydroxyphenyl)-Pyridyl-2-Methane diffusion extracellular to periplasm (BHPMtex)
   (Bis-(P-Hydroxyphenyl)-Pyridyl-2-Methane [extracellular space] <-> (Bis-(P-Hydroxyphenyl)-Pyridyl-2-Methane [periplasm]

227. beta-glucuronidase reaction product export BILR 355, periplasmatic (BILR_355tepp)
   BILR 355 [cytosol] -> BILR 355 [periplasm]

228. BILR 355 diffusion extracellular to periplasm (BILR_355tex)
   BILR 355 [extracellular space] <-> BILR 355 [periplasm]

229. BILR M10 diffusion extracellular to periplasm (BILR_M10tex)
   BILR M10 [extracellular space] <-> BILR M10 [periplasm]

230. Glucuronate transport in via proton symport BILR M10, periplasmatic (BILR_M10t2pp)
   BILR M10 [periplasm] + H+ [periplasm] -> BILR M10 [cytosol] + H+ [cytosol]

231. BILR M12 diffusion extracellular to periplasm (BILR_M12tex)
   BILR M12 [extracellular space] <-> BILR M12 [periplasm]

232. Glucuronate transport in via proton symport BILR M12, periplasmatic (BILR_M12t2pp)
   BILR M12 [periplasm] + H+ [periplasm] -> BILR M12 [cytosol] + H+ [cytosol]

233. beta-glucuronidase reaction product export BILR M14, periplasmatic (BILR_M14tepp)
   BILR M14 [cytosol] -> BILR M14 [periplasm]

234. BILR M14 diffusion extracellular to periplasm (BILR_M14tex)
   BILR M14 [extracellular space] <-> BILR M14 [periplasm]

235. BILR M15 diffusion extracellular to periplasm (BILR_M15tex)
   BILR M15 [extracellular space] <-> BILR M15 [periplasm]

236. Glucuronate transport in via proton symport BILR M15, periplasmatic (BILR_M15t2pp)
   BILR M15 [periplasm] + H+ [periplasm] -> BILR M15 [cytosol] + H+ [cytosol]

237. BILR M16 diffusion extracellular to periplasm (BILR_M16tex)
   BILR M16 [extracellular space] <-> BILR M16 [periplasm]

238. Glucuronate transport in via proton symport BILR M16, periplasmatic (BILR_M16t2pp)
   BILR M16 [periplasm] + H+ [periplasm] -> BILR M16 [cytosol] + H+ [cytosol]

239. beta-glucuronidase reaction product export BILR M7, periplasmatic (BILR_M7tepp)
   BILR M7 [cytosol] -> BILR M7 [periplasm]

240. BILR M7 diffusion extracellular to periplasm (BILR_M7tex)
   BILR M7 [extracellular space] <-> BILR M7 [periplasm]

241. Brivudine diffusion extracellular to periplasm (BRVtex)
   Brivudine [extracellular space] <-> Brivudine [periplasm]

242. Brivudine transport in via proton symport, periplasmatic (BRVt2pp)
   Brivudine [periplasm] + H+ [periplasm] -> Brivudine [cytosol] + H+ [cytosol]

243. Bosentan Glucuronide diffusion extracellular to periplasm (BSN_GLCtex)
   Bosentan Glucuronide [extracellular space] <-> Bosentan Glucuronide [periplasm]

244. Glucuronate transport in via proton symport Bosentan Glucuronide, periplasmatic (BSN_GLCt2pp)
   Bosentan Glucuronide [periplasm] + H+ [periplasm] -> Bosentan Glucuronide [cytosol] + H+ [cytosol]

245. beta-glucuronidase reaction product export Bosentan, periplasmatic (BSNtepp)
   Bosentan [cytosol] -> Bosentan [periplasm]

246. Bosentan diffusion extracellular to periplasm (BSNtex)
   Bosentan [extracellular space] <-> Bosentan [periplasm]

247. n-butylamine diffusion extracellular to periplasm (BUTAMtex)
   n-butylamine [extracellular space] <-> n-butylamine [periplasm]

248. n-butylamine transport in via proton symport, periplasmatic (BUTAMt2rpp)
   n-butylamine [periplasm] + H+ [periplasm] <-> n-butylamine [cytosol] + H+ [cytosol]

249. (E)-5-(2-Bromovinyl)Uracil export, periplasmatic (BVUtepp)
   (E)-5-(2-Bromovinyl)Uracil [cytosol] -> (E)-5-(2-Bromovinyl)Uracil [periplasm]

250. (E)-5-(2-Bromovinyl)Uracil diffusion extracellular to periplasm (BVUtex)
   (E)-5-(2-Bromovinyl)Uracil [extracellular space] <-> (E)-5-(2-Bromovinyl)Uracil [periplasm]

251. Balsalazide diffusion extracellular to periplasm (BZDtex)
   Balsalazide [extracellular space] <-> Balsalazide [periplasm]

252. Balsalazide transport via proton symport, periplasmatic (BZDt2rpp)
   Balsalazide [periplasm] + H+ [periplasm] <-> Balsalazide [cytosol] + H+ [cytosol]

253. Benzoic Acid Glucuronide diffusion extracellular to periplasm (BZ_GLCtex)
   Benzoic Acid Glucuronide [extracellular space] <-> Benzoic Acid Glucuronide [periplasm]

254. Glucuronate transport in via proton symport Benzoic Acid Glucuronide, periplasmatic (BZ_GLCt2pp)
   Benzoic Acid Glucuronide [periplasm] + H+ [periplasm] -> Benzoic Acid Glucuronide [cytosol] + H+ [cytosol]

255. beta-glucuronidase reaction product export Benzoate, periplasmatic (BZtepp)
   benzoate [cytosol] -> benzoate [periplasm]

256. benzoate diffusion extracellular to periplasm (BZtex)
   benzoate [extracellular space] <-> benzoate [periplasm]

257. chenodeoxycholate diffusion extracellular to periplasm (C02528tex)
   chenodeoxycholate [extracellular space] <-> chenodeoxycholate [periplasm]

258. calcium(2+) diffusion extracellular to periplasm (CA2tex), EC 3.6.3.8
   calcium(2+) [extracellular space] <-> calcium(2+) [periplasm]

259. calcium transport via ABC system, periplasmatic (CA2abcpp), EC 3.6.3, 3.6.3.8
   ATP [cytosol] + calcium(2+) [periplasm] + H2O [cytosol] -> ADP [cytosol] + calcium(2+) [cytosol] + H+ [cytosol] + phosphate [cytosol]

260. S-carboxy ibuprofen glucuronide diffusion extracellular to periplasm (CARIBUPGLU_Stex)
   S-carboxy ibuprofen glucuronide [extracellular space] <-> S-carboxy ibuprofen glucuronide [periplasm]

261. Glucuronate transport in via proton symport (in),S-carboxy ibuprofen glucuronide, periplasmatic (CARIBUPGLU_St2pp)
   S-carboxy ibuprofen glucuronide [periplasm] + H+ [periplasm] -> S-carboxy ibuprofen glucuronide [cytosol] + H+ [cytosol]

262. beta-glucuronidase reaction product export,S-carboxy ibuprofen, periplasmatic (CARIBUP_Stepp)
   S-carboxy ibuprofen [cytosol] -> S-carboxy ibuprofen [periplasm]

263. S-carboxy ibuprofen diffusion extracellular to periplasm (CARIBUP_Stex)
   S-carboxy ibuprofen [extracellular space] <-> S-carboxy ibuprofen [periplasm]

264. Cob(I)alamin diffusion extracellular to periplasm (CBL1tex)
   Cob(I)alamin [extracellular space] <-> Cob(I)alamin [periplasm]

265. Cob(1)alamin transport via ABC system, periplasmatic (CBL1abcpp), EC 3.6.3.33
   ATP [cytosol] + Cob(I)alamin [periplasm] + H2O [cytosol] -> ADP [cytosol] + Cob(I)alamin [cytosol] + H+ [cytosol] + phosphate [cytosol]

266. Cob(II)alamin diffusion extracellular to periplasm (CBL2tex)
   Cob(II)alamin [extracellular space] <-> Cob(II)alamin [periplasm]

267. Cob(II)alamin transport via ABC system, periplasmatic (CBL2abcpp)
   ATP [cytosol] + Cob(II)alamin [periplasm] + H2O [cytosol] -> ADP [cytosol] + Cob(II)alamin [cytosol] + H+ [cytosol] + phosphate [cytosol]

268. Carbamazepine Glucuronide diffusion extracellular to periplasm (CBZ_GLCtex)
   Carbamazepine Glucuronide [extracellular space] <-> Carbamazepine Glucuronide [periplasm]

269. Glucuronate transport in via proton symport Carbamazepine Glucuronide, periplasmatic (CBZ_GLCt2pp)
   Carbamazepine Glucuronide [periplasm] + H+ [periplasm] -> Carbamazepine Glucuronide [cytosol] + H+ [cytosol]

270. beta-glucuronidase reaction product export Carbamazepine, periplasmatic (CBZtepp)
   Carbamazepine [cytosol] -> Carbamazepine [periplasm]

271. Carbamazepine diffusion extracellular to periplasm (CBZtex)
   Carbamazepine [extracellular space] <-> Carbamazepine [periplasm]

272. cadmium transport out via ABC system, periplasmatic (CD2abc1pp)
   ATP [cytosol] + Cadmium [cytosol] + H2O [cytosol] -> ADP [cytosol] + Cadmium [periplasm] + H+ [cytosol] + phosphate [cytosol]

273. cadmium transport out via antiport, reversible, periplasmatic (CD2t6rpp)
   Cadmium [cytosol] + H+ [periplasm] + potassium [periplasm] <-> Cadmium [periplasm] + H+ [cytosol] + potassium [cytosol]

274. Cadmium diffusion extracellular to periplasm (CD2tex)
   Cadmium [extracellular space] <-> Cadmium [periplasm]

275. potassium transport via uniport reversible (facilitated diffusion), periplasmatic (Kt1rpp)
   potassium [periplasm] <-> potassium [cytosol]

276. potassium proton antiporter irreversible, periplasmatic (Kt3pp)
   H+ [periplasm] + potassium [cytosol] -> H+ [cytosol] + potassium [periplasm]

277. potassium diffusion extracellular to periplasm (Ktex)
   potassium [extracellular space] <-> potassium [periplasm]

278. ZN2t4, periplasmatic (ZN2t4pp)
   H+ [periplasm] + potassium [periplasm] + Zinc [cytosol] <-> H+ [cytosol] + potassium [cytosol] + Zinc [periplasm]

279. Zinc diffusion extracellular to periplasm (ZN2tex)
   Zinc [extracellular space] <-> Zinc [periplasm]

280. zinc transport via ABC system, periplasmatic (ZNabcpp), EC 3.6.3.5
   ATP [cytosol] + H2O [cytosol] + Zinc [periplasm] -> ADP [cytosol] + H+ [cytosol] + phosphate [cytosol] + Zinc [cytosol]

281. CD6168 Glucuronide diffusion extracellular to periplasm (CD6168_GLCtex)
   CD6168 Glucuronide [extracellular space] <-> CD6168 Glucuronide [periplasm]

282. Glucuronate transport in via proton symport CD6168 Glucuronide, periplasmatic (CD6168_GLCt2pp)
   CD6168 Glucuronide [periplasm] + H+ [periplasm] -> CD6168 Glucuronide [cytosol] + H+ [cytosol]

283. beta-glucuronidase reaction product export CD6168, periplasmatic (CD6168tepp)
   CD6168 [cytosol] -> CD6168 [periplasm]

284. CD6168 diffusion extracellular to periplasm (CD6168tex)
   CD6168 [extracellular space] <-> CD6168 [periplasm]

285. cellobiose diffusion extracellular to periplasm (CELLBtex)
   cellobiose [extracellular space] <-> cellobiose [periplasm]

286. Cellobiose transport via ATP transporter, periplasmatic (CELLBabcpp)
   ATP [cytosol] + cellobiose [periplasm] + H2O [cytosol] -> ADP [cytosol] + cellobiose [cytosol] + H+ [cytosol] + phosphate [cytosol]

287. Chloramphenicol 3-Glucuronide diffusion extracellular to periplasm (CHLPHNCL_GLCtex)
   Chloramphenicol 3-Glucuronide [extracellular space] <-> Chloramphenicol 3-Glucuronide [periplasm]

288. Glucuronate transport in via proton symport Chloramphenicol 3-Glucuronide, periplasmatic (CHLPHNCL_GLCt2pp)
   Chloramphenicol 3-Glucuronide [periplasm] + H+ [periplasm] -> Chloramphenicol 3-Glucuronide [cytosol] + H+ [cytosol]

289. Chloramphenicol diffusion extracellular to periplasm (CHLPHNCLtex)
   Chloramphenicol [extracellular space] <-> Chloramphenicol [periplasm]

290. Chloramphenicol transport, reversible, hypothetical reaction, periplasmatic (tCAPpp)
   Chloramphenicol [periplasm] <-> Chloramphenicol [cytosol]

291. beta-glucuronidase reaction product export Chloramphenicol, periplasmatic (CHLPHNCLtepp)
   Chloramphenicol [cytosol] -> Chloramphenicol [periplasm]

292. Cholate diffusion extracellular to periplasm (CHOLATEtex)
   Cholate [extracellular space] <-> Cholate [periplasm]

293. Carboxycelecoxib Glucuronide diffusion extracellular to periplasm (CLCXB_C_GLCtex)
   Carboxycelecoxib Glucuronide [extracellular space] <-> Carboxycelecoxib Glucuronide [periplasm]

294. Glucuronate transport in via proton symport Carboxycelecoxib Glucuronide, periplasmatic (CLCXB_C_GLCt2pp)
   Carboxycelecoxib Glucuronide [periplasm] + H+ [periplasm] -> Carboxycelecoxib Glucuronide [cytosol] + H+ [cytosol]

295. beta-glucuronidase reaction product export Carboxycelecoxib, periplasmatic (CLCXB_Ctepp)
   Carboxycelecoxib [cytosol] -> Carboxycelecoxib [periplasm]

296. Carboxycelecoxib diffusion extracellular to periplasm (CLCXB_Ctex)
   Carboxycelecoxib [extracellular space] <-> Carboxycelecoxib [periplasm]

297. Celecoxib Glucuronide diffusion extracellular to periplasm (CLCXB_GLCtex)
   Celecoxib Glucuronide [extracellular space] <-> Celecoxib Glucuronide [periplasm]

298. Glucuronate transport in via proton symport Celecoxib Glucuronide, periplasmatic (CLCXB_GLCt2pp)
   Celecoxib Glucuronide [periplasm] + H+ [periplasm] -> Celecoxib Glucuronide [cytosol] + H+ [cytosol]

299. beta-glucuronidase reaction product export Celecoxib, periplasmatic (CLCXBtepp)
   Celecoxib [cytosol] -> Celecoxib [periplasm]

300. Celecoxib diffusion extracellular to periplasm (CLCXBtex)
   Celecoxib [extracellular space] <-> Celecoxib [periplasm]

301. beta-glucuronidase reaction product export Clopidogrel Carboxylic Acid, periplasmatic (CLOBI_Ctepp)
   Clopidogrel Carboxylic Acid [cytosol] -> Clopidogrel Carboxylic Acid [periplasm]

302. Clopidogrel Carboxylic Acid diffusion extracellular to periplasm (CLOBI_Ctex)
   Clopidogrel Carboxylic Acid [extracellular space] <-> Clopidogrel Carboxylic Acid [periplasm]

303. Clopidogrel Acyl-Beta-D-Glucuronide diffusion extracellular to periplasm (CLOBI_GLCtex)
   Clopidogrel Acyl-Beta-D-Glucuronide [extracellular space] <-> Clopidogrel Acyl-Beta-D-Glucuronide [periplasm]

304. Glucuronate transport in via proton symport Clopidogrel Acyl-Beta-D-Glucuronide, periplasmatic (CLOBI_GLCt2pp)
   Clopidogrel Acyl-Beta-D-Glucuronide [periplasm] + H+ [periplasm] -> Clopidogrel Acyl-Beta-D-Glucuronide [cytosol] + H+ [cytosol]

305. Chloride diffusion extracellular to periplasm (CLtex)
   Chloride [extracellular space] <-> Chloride [periplasm]

306. Major Facilitator(MFS) TCDB:2.A.1.14.6, periplasmatic (r2137pp)
   Chloride [periplasm] <-> Chloride [cytosol]

307. carbon dioxide diffusion extracellular to periplasm (CO2tex)
   CO2 [extracellular space] <-> CO2 [periplasm]

308. CO2 Transporter via Diffusion, periplasmatic (CO2tpp)
   CO2 [periplasm] <-> CO2 [cytosol]

309. Co2+ diffusion extracellular to periplasm (COBALT2tex)
   Co2+ [extracellular space] <-> Co2+ [periplasm]

310. cobalt transport in/out via permease (no H+), periplasmatic (COBALTt5pp)
   Co2+ [cytosol] <-> Co2+ [periplasm]

311. chromate transport out via proton antiport, periplasmatic (CRO4t3pp)
   chromate [cytosol] + H+ [periplasm] <-> chromate [periplasm] + H+ [cytosol]

312. chromate diffusion extracellular to periplasm (CRO4tex)
   chromate [extracellular space] <-> chromate [periplasm]

313. beta-glucuronidase reaction product export cerivastatin-M1, periplasmatic (CRVSM1tepp)
   cerivastatin-M1 [cytosol] -> cerivastatin-M1 [periplasm]

314. cerivastatin-M1 diffusion extracellular to periplasm (CRVSM1tex)
   cerivastatin-M1 [extracellular space] <-> cerivastatin-M1 [periplasm]

315. beta-glucuronidase reaction product export cerivastatin-M23, periplasmatic (CRVSM23tepp)
   cerivastatin-M23 [cytosol] -> cerivastatin-M23 [periplasm]

316. cerivastatin-M23 diffusion extracellular to periplasm (CRVSM23tex)
   cerivastatin-M23 [extracellular space] <-> cerivastatin-M23 [periplasm]

317. Not degradable product CSABCPASE_A/B, Gal4S-Gal-Xyl-L-Ser-protein diffusion extracellular to periplasm (CSPG_AB_RESTtex)
   Not degradable product CSABCPASE_A/B, Gal4S-Gal-Xyl-L-Ser-protein [extracellular space] <-> Not degradable product CSABCPASE_A/B, Gal4S-Gal-Xyl-L-Ser-protein [periplasm]

318. Dimer GalNAc4S-GlcA diffusion extracellular to periplasm (CSPG_A_DEGRtex)
   Dimer GalNAc4S-GlcA [extracellular space] <-> Dimer GalNAc4S-GlcA [periplasm]

319. chondroitin sulfate A (GalNAc4S-GlcA) proteoglycan diffusion extracellular to periplasm (CSPG_Atex)
   chondroitin sulfate A (GalNAc4S-GlcA) proteoglycan [extracellular space] <-> chondroitin sulfate A (GalNAc4S-GlcA) proteoglycan [periplasm]

320. Dimer GalNAc4S-IdoA2S diffusion extracellular to periplasm (CSPG_B_DEGRtex)
   Dimer GalNAc4S-IdoA2S [extracellular space] <-> Dimer GalNAc4S-IdoA2S [periplasm]

321. chondroitin sulfate B / dermatan sulfate (IdoA2S-GalNAc4S) proteoglycan diffusion extracellular to periplasm (CSPG_Btex)
   chondroitin sulfate B / dermatan sulfate (IdoA2S-GalNAc4S) proteoglycan [extracellular space] <-> chondroitin sulfate B / dermatan sulfate (IdoA2S-GalNAc4S) proteoglycan [periplasm]

322. Dimer GalNAc6S-GlcA diffusion extracellular to periplasm (CSPG_C_DEGRtex)
   Dimer GalNAc6S-GlcA [extracellular space] <-> Dimer GalNAc6S-GlcA [periplasm]

323. Not degradable product CSABCPASE_C, Gal6S-Gal-Xyl-L-Ser-protein diffusion extracellular to periplasm (CSPG_C_RESTtex)
   Not degradable product CSABCPASE_C, Gal6S-Gal-Xyl-L-Ser-protein [extracellular space] <-> Not degradable product CSABCPASE_C, Gal6S-Gal-Xyl-L-Ser-protein [periplasm]

324. chondroitin sulfate C (GalNAc6S-GlcA) proteoglycan diffusion extracellular to periplasm (CSPG_Ctex)
   chondroitin sulfate C (GalNAc6S-GlcA) proteoglycan [extracellular space] <-> chondroitin sulfate C (GalNAc6S-GlcA) proteoglycan [periplasm]

325. crotonobetaine diffusion extracellular to periplasm (CTBTtex)
   crotonobetaine [extracellular space] <-> crotonobetaine [periplasm]

326. Crotono-betaine ABC transport, periplasmatic (CTBTabcpp)
   ATP [cytosol] + crotonobetaine [periplasm] + H2O [cytosol] -> ADP [cytosol] + crotonobetaine [cytosol] + H+ [cytosol] + phosphate [cytosol]

327. Cu2+ diffusion extracellular to periplasm (CU2tex)
   Cu2+ [extracellular space] <-> Cu2+ [periplasm]

328. Copper transport via ABC system, periplasmatic (Cuabcpp)
   ATP [cytosol] + Cu2+ [periplasm] + H2O [cytosol] -> ADP [cytosol] + Cu2+ [cytosol] + H+ [cytosol] + phosphate [cytosol]

329. Copper export via ATPase, periplasmatic (Cut1pp)
   ATP [cytosol] + Cu2+ [cytosol] + H2O [cytosol] -> ADP [cytosol] + Cu2+ [periplasm] + H+ [cytosol] + phosphate [cytosol]

330. cerivastatin-M1-glucuronide diffusion extracellular to periplasm (CVM1GLUCtex)
   cerivastatin-M1-glucuronide [extracellular space] <-> cerivastatin-M1-glucuronide [periplasm]

331. Glucuronate transport in via proton symport cerivastatin-M1-glucuronide, periplasmatic (CVM1GLUCt2pp)
   cerivastatin-M1-glucuronide [periplasm] + H+ [periplasm] -> cerivastatin-M1-glucuronide [cytosol] + H+ [cytosol]

332. cerivastatin-M23-glucuronide diffusion extracellular to periplasm (CVM23GLUCtex)
   cerivastatin-M23-glucuronide [extracellular space] <-> cerivastatin-M23-glucuronide [periplasm]

333. Glucuronate transport in via proton symport cerivastatin-M23-glucuronide, periplasmatic (CVM23GLUCt2pp)
   cerivastatin-M23-glucuronide [periplasm] + H+ [periplasm] -> cerivastatin-M23-glucuronide [cytosol] + H+ [cytosol]

334. Cytidine diffusion extracellular to periplasm (CYTDtex)
   Cytidine [extracellular space] <-> Cytidine [periplasm]

335. Cytidine Transport in via Proton Symport, Reversible, periplasmatic (CYTDt2rpp)
   Cytidine [periplasm] + H+ [periplasm] <-> Cytidine [cytosol] + H+ [cytosol]

336. Clonazepam diffusion extracellular to periplasm (CZPtex)
   Clonazepam [extracellular space] <-> Clonazepam [periplasm]

337. Clonazepam transport, reversible, hypothetical reaction, periplasmatic (tCZPpp)
   Clonazepam [periplasm] <-> Clonazepam [cytosol]

338. Deaminated Amiodarone Glucuronide (M14) diffusion extracellular to periplasm (DAA_GLCtex)
   Deaminated Amiodarone Glucuronide (M14) [extracellular space] <-> Deaminated Amiodarone Glucuronide (M14) [periplasm]

339. Glucuronate transport in via proton symport Deaminated Amiodarone Glucuronide (M14), periplasmatic (DAA_GLCt2pp)
   Deaminated Amiodarone Glucuronide (M14) [periplasm] + H+ [periplasm] -> Deaminated Amiodarone Glucuronide (M14) [cytosol] + H+ [cytosol]

340. beta-glucuronidase reaction product export Deaminated Amiodarone (M5), periplasmatic (DAAtepp)
   Deaminated Amiodarone (M5) [cytosol] -> Deaminated Amiodarone (M5) [periplasm]

341. Deaminated Amiodarone (M5) diffusion extracellular to periplasm (DAAtex)
   Deaminated Amiodarone (M5) [extracellular space] <-> Deaminated Amiodarone (M5) [periplasm]

342. 2-deoxyadenosine diffusion extracellular to periplasm (DAD_2tex)
   2-deoxyadenosine [extracellular space] <-> 2-deoxyadenosine [periplasm]

343. deoxyadenosine transport in via proton symport reversible, periplasmatic (DADNt2rpp)
   2-deoxyadenosine [periplasm] + H+ [periplasm] <-> 2-deoxyadenosine [cytosol] + H+ [cytosol]

344. Diclofenac Acyl Glucuronide diffusion extracellular to periplasm (DCF_GLCtex)
   Diclofenac Acyl Glucuronide [extracellular space] <-> Diclofenac Acyl Glucuronide [periplasm]

345. Glucuronate transport in via proton symport Diclofenac Acyl Glucuronide, periplasmatic (DCF_GLCt2pp)
   Diclofenac Acyl Glucuronide [periplasm] + H+ [periplasm] -> Diclofenac Acyl Glucuronide [cytosol] + H+ [cytosol]

346. beta-glucuronidase reaction product export Diclofenac, periplasmatic (DCFtepp)
   Diclofenac [cytosol] -> Diclofenac [periplasm]

347. Diclofenac diffusion extracellular to periplasm (DCFtex)
   Diclofenac [extracellular space] <-> Diclofenac [periplasm]

348. Deoxycytidine diffusion extracellular to periplasm (DCYTtex)
   Deoxycytidine [extracellular space] <-> Deoxycytidine [periplasm]

349. deoxycytidine transport in via proton symport reversible, periplasmatic (DCYTt2rpp)
   Deoxycytidine [periplasm] + H+ [periplasm] <-> Deoxycytidine [cytosol] + H+ [cytosol]

350. Di-N-Desethylamiodarone Glucuronide Conjugate (DDEA_Glc)  diffusion extracellular to periplasm (DDEA_GLCtex)
   Di-N-Desethylamiodarone Glucuronide Conjugate (DDEA_Glc) [extracellular space] <-> Di-N-Desethylamiodarone Glucuronide Conjugate (DDEA_Glc) [periplasm]

351. Glucuronate transport in via proton symport Di-N-Desethylamiodarone Glucuronide Conjugate (DDEA_Glc), periplasmatic (DDEA_GLCt2pp)
   Di-N-Desethylamiodarone Glucuronide Conjugate (DDEA_Glc) [periplasm] + H+ [periplasm] -> Di-N-Desethylamiodarone Glucuronide Conjugate (DDEA_Glc) [cytosol] + H+ [cytosol]

352. beta-glucuronidase reaction product export Di-N-Desethylamiodarone (DDEA), periplasmatic (DDEAtepp)
   Di-N-Desethylamiodarone (DDEA) [cytosol] -> Di-N-Desethylamiodarone (DDEA) [periplasm]

353. Di-N-Desethylamiodarone (DDEA)  diffusion extracellular to periplasm (DDEAtex)
   Di-N-Desethylamiodarone (DDEA) [extracellular space] <-> Di-N-Desethylamiodarone (DDEA) [periplasm]

354. Desmethylastemozole Glucuronide diffusion extracellular to periplasm (DES_ASTZL_GLCtex)
   Desmethylastemozole Glucuronide [extracellular space] <-> Desmethylastemozole Glucuronide [periplasm]

355. Glucuronate transport in via proton symport Desmethylastemozole Glucuronide, periplasmatic (DES_ASTZL_GLCt2pp)
   Desmethylastemozole Glucuronide [periplasm] + H+ [periplasm] -> Desmethylastemozole Glucuronide [cytosol] + H+ [cytosol]

356. beta-glucuronidase reaction product export Desmethylastemizole, periplasmatic (DES_ASTZLtepp)
   Desmethylastemizole [cytosol] -> Desmethylastemizole [periplasm]

357. Desmethylastemizole diffusion extracellular to periplasm (DES_ASTZLtex)
   Desmethylastemizole [extracellular space] <-> Desmethylastemizole [periplasm]

358. Dextran 40, 1,6-alpha-D-Glucan diffusion extracellular to periplasm (DEXTRAN40tex)
   Dextran 40, 1,6-alpha-D-Glucan [extracellular space] <-> Dextran 40, 1,6-alpha-D-Glucan [periplasm]

359. Dextrin diffusion extracellular to periplasm (DEXTRINtex)
   Dextrin [extracellular space] <-> Dextrin [periplasm]

360. Dextrin uptake via ABC transporter, periplasmatic (DEXTRINabcpp)
   ATP [cytosol] + Dextrin [periplasm] + H2O [cytosol] -> ADP [cytosol] + Dextrin [cytosol] + H+ [cytosol] + phosphate [cytosol]

361. Gemcitabine diffusion extracellular to periplasm (DFDCYTDtex)
   Gemcitabine [extracellular space] <-> Gemcitabine [periplasm]

362. Gemcitabine (2,2-difluorodeoxycytidine) Purine nucleoside ABC transporter, periplasmatic (DFDCYTDabcpp)
   ATP [cytosol] + Gemcitabine [periplasm] + H2O [cytosol] -> ADP [cytosol] + Gemcitabine [cytosol] + H+ [cytosol] + phosphate [cytosol]

363. 2,2-Difluorodeoxyuridine export, periplasmatic (DFDURItepp)
   2,2-Difluorodeoxyuridine [cytosol] -> 2,2-Difluorodeoxyuridine [periplasm]

364. 2,2-Difluorodeoxyuridine diffusion extracellular to periplasm (DFDURItex)
   2,2-Difluorodeoxyuridine [extracellular space] <-> 2,2-Difluorodeoxyuridine [periplasm]

365. glycochenodeoxycholate diffusion extracellular to periplasm (DGCHOLtex)
   glycochenodeoxycholate [extracellular space] <-> glycochenodeoxycholate [periplasm]

366. Deoxyguanosine diffusion extracellular to periplasm (DGSNtex)
   Deoxyguanosine [extracellular space] <-> Deoxyguanosine [periplasm]

367. deoxyguanosine transport in via proton symport, periplasmatic (DGSNt2pp)
   Deoxyguanosine [periplasm] + H+ [periplasm] -> Deoxyguanosine [cytosol] + H+ [cytosol]

368. Digoxin 16-Glucuronide diffusion extracellular to periplasm (DIGOXIN_GLCtex)
   Digoxin 16-Glucuronide [extracellular space] <-> Digoxin 16-Glucuronide [periplasm]

369. Glucuronate transport in via proton symport Digoxin 16-Glucuronide, periplasmatic (DIGOXIN_GLCt2pp)
   Digoxin 16-Glucuronide [periplasm] + H+ [periplasm] -> Digoxin 16-Glucuronide [cytosol] + H+ [cytosol]

370. beta-glucuronidase reaction product export Digoxin, periplasmatic (DIGOXINtepp)
   Digoxin [cytosol] -> Digoxin [periplasm]

371. Digoxin diffusion extracellular to periplasm (DIGOXINtex)
   Digoxin [extracellular space] <-> Digoxin [periplasm]

372. Deoxyinosine diffusion extracellular to periplasm (DINtex)
   Deoxyinosine [extracellular space] <-> Deoxyinosine [periplasm]

373. deoxyinosine transport in via proton symport, periplasmatic (DINSt2pp)
   Deoxyinosine [periplasm] + H+ [periplasm] -> Deoxyinosine [cytosol] + H+ [cytosol]

374. Deleobuvir Glucuronide diffusion extracellular to periplasm (DLB_GLCtex)
   Deleobuvir Glucuronide [extracellular space] <-> Deleobuvir Glucuronide [periplasm]

375. Glucuronate transport in via proton symport Deleobuvir Glucuronide, periplasmatic (DLB_GLCt2pp)
   Deleobuvir Glucuronide [periplasm] + H+ [periplasm] -> Deleobuvir Glucuronide [cytosol] + H+ [cytosol]

376. beta-glucuronidase reaction product export Deleobuvir, periplasmatic (DLBtepp)
   Deleobuvir [cytosol] -> Deleobuvir [periplasm]

377. Deleobuvir diffusion extracellular to periplasm (DLBtex)
   Deleobuvir [extracellular space] <-> Deleobuvir [periplasm]

378. Dimethylamine diffusion extracellular to periplasm (DMAtex)
   Dimethylamine [extracellular space] <-> Dimethylamine [periplasm]

379. Dimethylamine transport via proton symport, reversible, periplasmatic (DMAt2rpp)
   Dimethylamine [periplasm] + H+ [periplasm] <-> Dimethylamine [cytosol] + H+ [cytosol]

380. beta-glucuronidase reaction product export 5-O-Desmethyl Donepezil, periplasmatic (DNPZ_5DEStepp)
   5-O-Desmethyl Donepezil [cytosol] -> 5-O-Desmethyl Donepezil [periplasm]

381. 5-O-Desmethyl Donepezil diffusion extracellular to periplasm (DNPZ_5DEStex)
   5-O-Desmethyl Donepezil [extracellular space] <-> 5-O-Desmethyl Donepezil [periplasm]

382. beta-glucuronidase reaction product export 6-O-Desmethyldonepezil, periplasmatic (DNPZ_6DEStepp)
   6-O-Desmethyldonepezil [cytosol] -> 6-O-Desmethyldonepezil [periplasm]

383. 6-O-Desmethyldonepezil diffusion extracellular to periplasm (DNPZ_6DEStex)
   6-O-Desmethyldonepezil [extracellular space] <-> 6-O-Desmethyldonepezil [periplasm]

384. Donepezil Metabolite M11 diffusion extracellular to periplasm (DNPZ_M11tex)
   Donepezil Metabolite M11 [extracellular space] <-> Donepezil Metabolite M11 [periplasm]

385. Glucuronate transport in via proton symport Donepezil Metabolite M11, periplasmatic (DNPZ_M11t2pp)
   Donepezil Metabolite M11 [periplasm] + H+ [periplasm] -> Donepezil Metabolite M11 [cytosol] + H+ [cytosol]

386. Donepezil Metabolite M12 diffusion extracellular to periplasm (DNPZ_M12tex)
   Donepezil Metabolite M12 [extracellular space] <-> Donepezil Metabolite M12 [periplasm]

387. Glucuronate transport in via proton symport Donepezil Metabolite M12, periplasmatic (DNPZ_M12t2pp)
   Donepezil Metabolite M12 [periplasm] + H+ [periplasm] -> Donepezil Metabolite M12 [cytosol] + H+ [cytosol]

388. Donepezil Metabolite M13 diffusion extracellular to periplasm (DNPZ_M13tex)
   Donepezil Metabolite M13 [extracellular space] <-> Donepezil Metabolite M13 [periplasm]

389. Glucuronate transport in via proton symport Donepezil Metabolite M13, periplasmatic (DNPZ_M13t2pp)
   Donepezil Metabolite M13 [periplasm] + H+ [periplasm] -> Donepezil Metabolite M13 [cytosol] + H+ [cytosol]

390. Donepezil Metabolite M14 diffusion extracellular to periplasm (DNPZ_M14tex)
   Donepezil Metabolite M14 [extracellular space] <-> Donepezil Metabolite M14 [periplasm]

391. Glucuronate transport in via proton symport Donepezil Metabolite M14, periplasmatic (DNPZ_M14t2pp)
   Donepezil Metabolite M14 [periplasm] + H+ [periplasm] -> Donepezil Metabolite M14 [cytosol] + H+ [cytosol]

392. beta-glucuronidase reaction product export Donepezil Metabolite M9, periplasmatic (DNPZ_M9tepp)
   Donepezil Metabolite M9 [cytosol] -> Donepezil Metabolite M9 [periplasm]